Pentose phosphate pathway in an organism or community that the file does not name
Subsystem of iRH830_blood_KO_aspta.smbl (St659/SodalisFBAEvolution), a genome-scale metabolic model of an organism or community that the file does not name. It holds 12 reactions.
The model file names no subsystems; reactions are grouped by the subsystem or pathway that their identifiers have in BiGG, VMH, KEGG or MetaCyc, so a group may be only a fragment of its pathway.

1. Glucose 6-phosphate dehydrogenase, EC 1.1.1.363, 1.1.1.49
   D-Glucose 6-phosphate + NADP+ ⇌ 6-phospho-D-glucono-1,5-lactone + H+ + NADPH  (cytosol)

2. 6-phosphogluconolactonase, EC 3.1.1.31
   6-phospho-D-glucono-1,5-lactone + H2O → 6-Phospho-D-gluconate + H+  (cytosol)

3. 6-phosphogluconate dehydratase, EC 4.2.1.12
   6-Phospho-D-gluconate → 2-Dehydro-3-deoxy-D-gluconate 6-phosphate + H2O  (cytosol)

4. 2-dehydro-3-deoxy-phosphogluconate aldolase, EC 4.1.2.14, 4.1.2.55
   2-Dehydro-3-deoxy-D-gluconate 6-phosphate → Glyceraldehyde 3-phosphate + Pyruvate  (cytosol)

5. Transaldolase, EC 2.2.1.2
   Glyceraldehyde 3-phosphate + Sedoheptulose 7-phosphate ⇌ D-Erythrose 4-phosphate + D-Fructose 6-phosphate  (cytosol)

6. Sedoheptulose 1,7-bisphosphate D-glyceraldehyde-3-phosphate-lyase, EC 4.1.2, 4.1.2.13
   Sedoheptulose 1,7-bisphosphate ⇌ Dihydroxyacetone phosphate + D-Erythrose 4-phosphate  (cytosol)

7. Transketolase, EC 2.2.1.1
   D-Erythrose 4-phosphate + D-Xylulose 5-phosphate ⇌ D-Fructose 6-phosphate + Glyceraldehyde 3-phosphate  (cytosol)

8. Transketolase, EC 2.2.1.1
   Alpha-D-Ribose 5-phosphate + D-Xylulose 5-phosphate ⇌ Glyceraldehyde 3-phosphate + Sedoheptulose 7-phosphate  (cytosol)

9. Phosphofructokinase (s7p), EC 2.7.1, 2.7.1.11
   ATP C10H12N5O13P3 + Sedoheptulose 7-phosphate → ADP C10H12N5O10P2 + H+ + Sedoheptulose 1,7-bisphosphate  (cytosol)

10. Phosphogluconate dehydrogenase, EC 1.1.1.351, 1.1.1.44
   6-Phospho-D-gluconate + NADP+ → CO2 + NADPH + D-Ribulose 5-phosphate  (cytosol)

11. Ribulose 5-phosphate 3-epimerase, EC 5.1.3.1
   D-Ribulose 5-phosphate ⇌ D-Xylulose 5-phosphate  (cytosol)

12. Ribose-5-phosphate isomerase, EC 5.3.1.6
   Alpha-D-Ribose 5-phosphate ⇌ D-Ribulose 5-phosphate  (cytosol)